# Metabolic pathways - Streptococcus agalactiae COH1 (part 2 of 4)
KEGG pathway sagt01100
Organism: Streptococcus agalactiae COH1 (Prokaryotes > Bacteria > Bacilli > Streptococcus)
Derived from the reference map by orthology, which does not show that the pathway is active here.

## Thiamine salvage pathway, HMP/HET => TMP (module M00899, complete in this genome)
(4) 4-Amino-5-hydroxymethyl-2-methylpyrimidine diphosphate + 4-Methyl-5-(2-phosphooxyethyl)thiazole <=> Thiamin monophosphate. 4-Amino-5-hydroxymethyl-2-methylpyrimidine diphosphate + 4-Methyl-5-(2-phosphooxyethyl)thiazole <=> Diphosphate + Thiamin monophosphate (R03223, EC 2.5.1.3). Catalysed by thiamine-phosphate pyrophosphorylase: GBSCOH1_0767.

## Serine biosynthesis, glycerate-3P => serine (module M00020, complete in this genome)
(1) 3-Phospho-D-glycerate <=> 3-Phosphonooxypyruvate. 3-Phospho-D-glycerate + NAD+ <=> 3-Phosphonooxypyruvate + NADH + H+ (R01513, EC 1.1.1.95). Catalysed by D-3-phosphoglycerate dehydrogenase / 2-oxoglutarate reductase: GBSCOH1_1419.
(2) 3-Phosphonooxypyruvate <=> O-Phospho-L-serine. O-Phospho-L-serine + 2-Oxoglutarate <=> 3-Phosphonooxypyruvate + L-Glutamate (R04173, EC 2.6.1.52). Catalysed by phosphoserine aminotransferase: GBSCOH1_1422.
(3) O-Phospho-L-serine <=> L-Serine. O-Phospho-L-serine + H2O <=> L-Serine + Orthophosphate (R00582, EC 3.1.3.3). Catalysed by phosphoserine phosphatase: GBSCOH1_0546.

## C10-C20 isoprenoid biosynthesis, bacteria (module M00364, complete in this genome)
(1) Dimethylallyl diphosphate + Isopentenyl diphosphate <=> Geranyl diphosphate. Dimethylallyl diphosphate + Isopentenyl diphosphate <=> Diphosphate + Geranyl diphosphate (R01658, EC 2.5.1.1). Catalysed by geranylgeranyl diphosphate synthase, type II: GBSCOH1_0481.
(2) Geranyl diphosphate + Isopentenyl diphosphate <=> trans,trans-Farnesyl diphosphate. Geranyl diphosphate + Isopentenyl diphosphate <=> Diphosphate + trans,trans-Farnesyl diphosphate (R02003, EC 2.5.1.10). Catalysed by geranylgeranyl diphosphate synthase, type II: GBSCOH1_0481.
(3) trans,trans-Farnesyl diphosphate + Isopentenyl diphosphate <=> Geranylgeranyl diphosphate. trans,trans-Farnesyl diphosphate + Isopentenyl diphosphate <=> Diphosphate + Geranylgeranyl diphosphate (R02061, EC 2.5.1.29). Catalysed by geranylgeranyl diphosphate synthase, type II: GBSCOH1_0481.

## Proline biosynthesis, glutamate => proline (module M00015, complete in this genome)
(1) L-Glutamate <=> L-Glutamyl 5-phosphate. ATP + L-Glutamate <=> ADP + L-Glutamyl 5-phosphate (R00239, EC 2.7.2.11). Catalysed by glutamate 5-kinase: GBSCOH1_0266.
(2) L-Glutamyl 5-phosphate <=> L-Glutamate 5-semialdehyde. L-Glutamate 5-semialdehyde + Orthophosphate + NADP+ <=> L-Glutamyl 5-phosphate + NADPH + H+ (R03313, EC 1.2.1.41). Catalysed by glutamate-5-semialdehyde dehydrogenase: GBSCOH1_0267.
(3) L-Glutamate 5-semialdehyde <=> (S)-1-Pyrroline-5-carboxylate. L-Glutamate 5-semialdehyde <=> (S)-1-Pyrroline-5-carboxylate + H2O (R03314). Non-enzymatic.
(4) (S)-1-Pyrroline-5-carboxylate <=> L-Proline. L-Proline + NADP+ <=> (S)-1-Pyrroline-5-carboxylate + NADPH + H+ (R01251, EC 1.5.1.2). Catalysed by pyrroline-5-carboxylate reductase: GBSCOH1_0175.

## Arginine biosynthesis, ornithine => arginine (module M00844, complete in this genome)
(1) Carbamoyl phosphate + L-Ornithine <=> L-Citrulline. Carbamoyl phosphate + L-Ornithine <=> Orthophosphate + L-Citrulline (R01398, EC 2.1.3.3). Catalysed by ornithine carbamoyltransferase: GBSCOH1_1926, GBSCOH1_1993.
(2) L-Citrulline + L-Aspartate <=> N-(L-Arginino)succinate. ATP + L-Citrulline + L-Aspartate <=> AMP + Diphosphate + N-(L-Arginino)succinate (R01954, EC 6.3.4.5). Catalysed by argininosuccinate synthase: GBSCOH1_0126.
(3) N-(L-Arginino)succinate <=> L-Arginine + Fumarate. N-(L-Arginino)succinate <=> Fumarate + L-Arginine (R01086, EC 4.3.2.1). Catalysed by argininosuccinate lyase: GBSCOH1_0127.

## CMP-Neu5Ac biosynthesis, bacteria, UDP-GlcNAc => CMP-Neu5Ac (module M00922, complete in this genome)
(1) UDP-N-acetyl-alpha-D-glucosamine <=> N-Acetyl-D-mannosamine. UDP-N-acetyl-alpha-D-glucosamine + H2O <=> N-Acetyl-D-mannosamine + UDP (R00414, EC 3.2.1.183). Catalysed by UDP-N-acetylglucosamine 2-epimerase (hydrolysing): GBSCOH1_1066.
(2) N-Acetyl-D-mannosamine <=> N-Acetylneuraminate. N-Acetylneuraminate + Orthophosphate <=> N-Acetyl-D-mannosamine + Phosphoenolpyruvate + H2O (R01804, EC 2.5.1.56). Catalysed by N-acetylneuraminate synthase: GBSCOH1_1067.
(3) N-Acetylneuraminate <=> CMP-N-acetylneuraminate. CTP + N-Acetylneuraminate <=> Diphosphate + CMP-N-acetylneuraminate (R01117, EC 2.7.7.43). Catalysed by N-acylneuraminate cytidylyltransferase: GBSCOH1_1064.

## Cysteine biosynthesis, serine => cysteine (module M00021, complete in this genome)
(1) L-Serine <=> O-Acetyl-L-serine. L-Serine + Acetyl-CoA <=> O-Acetyl-L-serine + CoA (R00586, EC 2.3.1.30). Catalysed by serine O-acetyltransferase: GBSCOH1_0204.
(2) O-Acetyl-L-serine + Hydrogen sulfide <=> L-Cysteine. O-Acetyl-L-serine + Hydrogen sulfide <=> L-Cysteine + Acetate (R00897, EC 2.5.1.47). Catalysed by cysteine synthase: GBSCOH1_0315.

## Phosphate acetyltransferase-acetate kinase pathway, acetyl-CoA => acetate (module M00579, complete in this genome)
(1) Acetyl-CoA <=> Acetyl phosphate. Acetyl-CoA + Orthophosphate <=> CoA + Acetyl phosphate (R00230, EC 2.3.1.8). Catalysed by phosphate acetyltransferase: GBSCOH1_0998.
(2) Acetyl phosphate <=> Acetate. ATP + Acetate <=> ADP + Acetyl phosphate (R00315, EC 2.7.2.1). Catalysed by acetate kinase: GBSCOH1_0170.

## Glycogen degradation, glycogen => glucose-6P (module M00855, complete in this genome)
(1) Starch <=> D-Glucose 1-phosphate. Starch + Orthophosphate <=> Amylose + D-Glucose 1-phosphate (R02111, EC 2.4.1.1). Catalysed by glycogen phosphorylase: GBSCOH1_1313; 4-alpha-glucanotransferase: GBSCOH1_1314; pullulanase: GBSCOH1_0777.
(2) D-Glucose 1-phosphate <=> D-Glucose 6-phosphate (R08639, EC 5.4.2.2). Catalysed by phosphoglucomutase: GBSCOH1_0476, GBSCOH1_0975.

## Tetrahydrofolate biosynthesis, GTP => THF (module M00126, partly present)
(1) GTP <=> Formamidopyrimidine nucleoside triphosphate. GTP + H2O <=> Formamidopyrimidine nucleoside triphosphate (R00428, EC 3.5.4.16). Catalysed by GTP cyclohydrolase IA: GBSCOH1_1022.
(2) Formamidopyrimidine nucleoside triphosphate <=> 2,5-Diaminopyrimidine nucleoside triphosphate. Formamidopyrimidine nucleoside triphosphate + H2O <=> 2,5-Diaminopyrimidine nucleoside triphosphate + Formate (R05046, EC 3.5.4.16). Catalysed by GTP cyclohydrolase IA: GBSCOH1_1022.
(3) 2,5-Diaminopyrimidine nucleoside triphosphate <=> 2,5-Diamino-6-(5'-triphosphoryl-3',4'-trihydroxy-2'-oxopentyl)-amino-4-oxopyrimidine (R05048, EC 3.5.4.16). Catalysed by GTP cyclohydrolase IA: GBSCOH1_1022.
(4) 2,5-Diamino-6-(5'-triphosphoryl-3',4'-trihydroxy-2'-oxopentyl)-amino-4-oxopyrimidine <=> 7,8-Dihydroneopterin 3'-triphosphate. 7,8-Dihydroneopterin 3'-triphosphate + H2O <=> 2,5-Diamino-6-(5'-triphosphoryl-3',4'-trihydroxy-2'-oxopentyl)-amino-4-oxopyrimidine (R04639, EC 3.5.4.16). Catalysed by GTP cyclohydrolase IA: GBSCOH1_1022.
(5) 7,8-Dihydroneopterin 3'-triphosphate <=> Dihydroneopterin phosphate. Reaction R04638. No gene is listed for this step.
(6) Dihydroneopterin phosphate <=> 7,8-Dihydroneopterin. Reaction R04621. No gene is listed for this step.
(7) 7,8-Dihydroneopterin <=> 6-(Hydroxymethyl)-7,8-dihydropterin. 7,8-Dihydroneopterin <=> Glycolaldehyde + 6-(Hydroxymethyl)-7,8-dihydropterin (R03504, EC 4.1.2.25). Catalysed by 7,8-dihydroneopterin aldolase/epimerase/oxygenase: GBSCOH1_1020.
(8) 6-(Hydroxymethyl)-7,8-dihydropterin <=> 6-Hydroxymethyl-7,8-dihydropterin diphosphate. ATP + 6-(Hydroxymethyl)-7,8-dihydropterin <=> AMP + 6-Hydroxymethyl-7,8-dihydropterin diphosphate (R03503, EC 2.7.6.3). Catalysed by 2-amino-4-hydroxy-6-hydroxymethyldihydropteridine diphosphokinase: GBSCOH1_1019.
(9) From the product of step 7: 6-(Hydroxymethyl)-7,8-dihydropterin <=> Dihydropteroate. 6-(Hydroxymethyl)-7,8-dihydropterin + 4-Aminobenzoate <=> Dihydropteroate + H2O (R03066, EC 2.5.1.15). Catalysed by dihydropteroate synthase: GBSCOH1_1021.
(10) From the product of step 8: 6-Hydroxymethyl-7,8-dihydropterin diphosphate <=> Dihydropteroate. 6-Hydroxymethyl-7,8-dihydropterin diphosphate + 4-Aminobenzoate <=> Diphosphate + Dihydropteroate (R03067, EC 2.5.1.15). Catalysed by dihydropteroate synthase: GBSCOH1_1021.
(11) Dihydropteroate <=> Dihydrofolate. ATP + Dihydropteroate + L-Glutamate <=> ADP + Orthophosphate + Dihydrofolate (R02237, EC 6.3.2.12, 6.3.2.17). Catalysed by dihydrofolate synthase / folylpolyglutamate synthase: GBSCOH1_1023.
(12) Dihydrofolate <=> Tetrahydrofolate. Tetrahydrofolate + NAD+ <=> Dihydrofolate + NADH + H+ (R00936, EC 1.5.1.3). Catalysed by dihydrofolate reductase: GBSCOH1_1174. Alternatively: Tetrahydrofolate + NADP+ <=> Dihydrofolate + NADPH + H+ (R00939, EC 1.5.1.3). Catalysed by dihydrofolate reductase: GBSCOH1_1174.

## Reductive pentose phosphate cycle (Calvin cycle) (module M00165, partly present)
(1) CO2 + D-Ribulose 1,5-bisphosphate <=> 3-Phospho-D-glycerate. Reaction R00024. No gene is listed for this step.
(2) 3-Phospho-D-glycerate <=> 3-Phospho-D-glyceroyl phosphate. Reaction R01512 (GBSCOH1_1612), as in step 7 of module M00001.
(3) 3-Phospho-D-glyceroyl phosphate <=> D-Glyceraldehyde 3-phosphate. Reaction R01061 (GBSCOH1_1614), as in step 6 of module M00001.
(4) D-Glyceraldehyde 3-phosphate <=> Glycerone phosphate. Reaction R01015 (GBSCOH1_0689), as in step 5 of module M00001.
(5) D-Glyceraldehyde 3-phosphate + Glycerone phosphate <=> D-Fructose 1,6-bisphosphate. Reaction R01068 (GBSCOH1_0128), as in step 4 of module M00001.
(6) D-Fructose 1,6-bisphosphate <=> D-Fructose 6-phosphate. D-Fructose 1,6-bisphosphate + H2O <=> D-Fructose 6-phosphate + Orthophosphate (R00762, EC 3.1.3.11). Catalysed by fructose-1,6-bisphosphatase III: GBSCOH1_0500.
(7) D-Fructose 6-phosphate + D-Glyceraldehyde 3-phosphate <=> D-Erythrose 4-phosphate + D-Xylulose 5-phosphate. Reaction R01067 (GBSCOH1_0198, GBSCOH1_0199, GBSCOH1_0260), as in step 1 of module M00007.
(8) D-Erythrose 4-phosphate + Glycerone phosphate <=> Sedoheptulose 1,7-bisphosphate. Sedoheptulose 1,7-bisphosphate <=> Glycerone phosphate + D-Erythrose 4-phosphate (R01829, EC 4.1.2.13). Catalysed by fructose-bisphosphate aldolase, class II: GBSCOH1_0128.
(9) From the product of step 7: D-Erythrose 4-phosphate + D-Fructose 6-phosphate <=> Sedoheptulose 7-phosphate + D-Glyceraldehyde 3-phosphate. Reaction R08575 (GBSCOH1_1656), as in step 2 of module M00007.
(10) From the product of step 8: Sedoheptulose 1,7-bisphosphate <=> Sedoheptulose 7-phosphate. Reaction R01845. No gene is listed for this step.
(11) Sedoheptulose 7-phosphate + D-Glyceraldehyde 3-phosphate <=> D-Ribose 5-phosphate + D-Xylulose 5-phosphate. Reaction R01641 (GBSCOH1_0198, GBSCOH1_0199, GBSCOH1_0260), as in step 3 of module M00007.
(12) D-Ribose 5-phosphate <=> D-Ribulose 5-phosphate. Reaction R01056 (GBSCOH1_1089), as in step 5 of module M00007.
(13) From the product of step 11: D-Xylulose 5-phosphate <=> D-Ribulose 5-phosphate. Reaction R01529 (GBSCOH1_1622), as in step 4 of module M00007.
(14) D-Ribulose 5-phosphate <=> D-Ribulose 1,5-bisphosphate. Reaction R01523. No gene is listed for this step.

## Methionine biosynthesis, aspartate => homoserine => methionine (module M00017, partly present)
(1) L-Aspartate <=> 4-Phospho-L-aspartate. Reaction R00480 (GBSCOH1_0320), as in step 1 of module M00018.
(2) 4-Phospho-L-aspartate <=> L-Aspartate 4-semialdehyde. Reaction R02291 (GBSCOH1_0961), as in step 2 of module M00018.
(3) L-Aspartate 4-semialdehyde <=> L-Homoserine. Reaction R01773 (GBSCOH1_1026), as in step 3 of module M00018. Alternatively: Reaction R01775 (GBSCOH1_1026), as in step 3 of module M00018.
(4) L-Homoserine <=> O-Succinyl-L-homoserine. Reaction R01777. No gene is listed for this step.
(5) O-Succinyl-L-homoserine <=> L-Cystathionine. Reaction R03260. No gene is listed for this step.
(6) From the product of step 3: L-Homoserine <=> O-Phospho-L-homoserine. Reaction R01771 (GBSCOH1_1025), as in step 4 of module M00018.
(7) O-Phospho-L-homoserine <=> L-Cystathionine. Reaction R13363. No gene is listed for this step.
(8) L-Cystathionine <=> L-Homocysteine. L-Cystathionine + H2O <=> L-Homocysteine + Ammonia + Pyruvate (R01286, EC 4.4.1.13). Catalysed by cysteine-S-conjugate beta-lyase: GBSCOH1_1437.
(9) L-Homocysteine <=> L-Methionine. 5-Methyltetrahydrofolate + L-Homocysteine <=> Tetrahydrofolate + L-Methionine (R00946, EC 2.1.1.13). Catalysed by methionine synthase / methylenetetrahydrofolate reductase (NADH): GBSCOH1_1849. Alternatively: 5-Methyltetrahydropteroyltri-L-glutamate + L-Homocysteine <=> Tetrahydropteroyltri-L-glutamate + L-Methionine (R04405, EC 2.1.1.14). Catalysed by 5-methyltetrahydropteroyltriglutamate--homocysteine methyltransferase: GBSCOH1_1850.

## Shikimate pathway, phosphoenolpyruvate + erythrose-4P => chorismate (module M00022, partly present)
(1) Phosphoenolpyruvate + D-Erythrose 4-phosphate <=> 2-Dehydro-3-deoxy-D-arabino-heptonate 7-phosphate. Phosphoenolpyruvate + D-Erythrose 4-phosphate + H2O <=> 2-Dehydro-3-deoxy-D-arabino-heptonate 7-phosphate + Orthophosphate (R01826, EC 2.5.1.54). Catalysed by 3-deoxy-7-phosphoheptulonate synthase: GBSCOH1_1537.
(2) 2-Dehydro-3-deoxy-D-arabino-heptonate 7-phosphate <=> 3-Dehydroquinate. 2-Dehydro-3-deoxy-D-arabino-heptonate 7-phosphate <=> 3-Dehydroquinate + Orthophosphate (R03083, EC 4.2.3.4). Catalysed by 3-dehydroquinate synthase: GBSCOH1_1249.
(3) 3-Dehydroquinate <=> 3-Dehydroshikimate. 3-Dehydroquinate <=> 3-Dehydroshikimate + H2O (R03084, EC 4.2.1.10). Catalysed by 3-dehydroquinate dehydratase I: GBSCOH1_1250.
(4) 3-Dehydroshikimate <=> Shikimate. Reaction R02413. No gene is listed for this step.
(5) Shikimate <=> Shikimate 3-phosphate. ATP + Shikimate <=> ADP + Shikimate 3-phosphate (R02412, EC 2.7.1.71). Catalysed by shikimate kinase: GBSCOH1_0552.
(6) Shikimate 3-phosphate <=> 5-O-(1-Carboxyvinyl)-3-phosphoshikimate. Phosphoenolpyruvate + Shikimate 3-phosphate <=> Orthophosphate + 5-O-(1-Carboxyvinyl)-3-phosphoshikimate (R03460, EC 2.5.1.19). Catalysed by 3-phosphoshikimate 1-carboxyvinyltransferase: GBSCOH1_0551.
(7) 5-O-(1-Carboxyvinyl)-3-phosphoshikimate <=> Chorismate. 5-O-(1-Carboxyvinyl)-3-phosphoshikimate <=> Chorismate + Orthophosphate (R01714, EC 4.2.3.5). Catalysed by chorismate synthase: GBSCOH1_1248.

## De novo pyrimidine biosynthesis, glutamine (+ PRPP) => UMP (module M00051, partly present)
(1) L-Glutamine <=> Carbamoyl phosphate. 2 ATP + L-Glutamine + HCO3- + H2O <=> 2 ADP + Orthophosphate + L-Glutamate + Carbamoyl phosphate (R00575, EC 6.3.5.5). Catalysed by carbamoyl-phosphate synthase large subunit: GBSCOH1_0952, GBSCOH1_1223; carbamoyl-phosphate synthase small subunit: GBSCOH1_0953, GBSCOH1_1224.
(2) Carbamoyl phosphate <=> N-Carbamoyl-L-aspartate. Carbamoyl phosphate + L-Aspartate <=> Orthophosphate + N-Carbamoyl-L-aspartate (R01397, EC 2.1.3.2). Catalysed by aspartate carbamoyltransferase catalytic subunit: GBSCOH1_0954.
(3) N-Carbamoyl-L-aspartate <=> (S)-Dihydroorotate. (S)-Dihydroorotate + H2O <=> N-Carbamoyl-L-aspartate (R01993, EC 3.5.2.3). Catalysed by dihydroorotase: GBSCOH1_0955.
(4) (S)-Dihydroorotate <=> Orotate. (S)-Dihydroorotate + Fumarate <=> Orotate + Succinate (R01867, EC 1.3.98.1). Catalysed by dihydroorotate dehydrogenase (fumarate): GBSCOH1_0490.
(5) Orotate + 5-Phospho-alpha-D-ribose 1-diphosphate <=> Orotidine 5'-phosphate. Orotidine 5'-phosphate + Diphosphate <=> Orotate + 5-Phospho-alpha-D-ribose 1-diphosphate (R01870, EC 2.4.2.10). Catalysed by orotate phosphoribosyltransferase: GBSCOH1_0956.
(6) Orotidine 5'-phosphate <=> UMP. Orotidine 5'-phosphate <=> UMP + CO2 (R00965, EC 4.1.1.23). Catalysed by orotidine-5'-phosphate decarboxylase: GBSCOH1_0957.

## C5 isoprenoid biosynthesis, mevalonate pathway (module M00095, partly present)
(1) Acetyl-CoA <=> Acetoacetyl-CoA. 2 Acetyl-CoA <=> CoA + Acetoacetyl-CoA (R00238, EC 2.3.1.9). Catalysed by acetyl-CoA C-acetyltransferase: GBSCOH1_0450.
(2) Acetoacetyl-CoA + Acetyl-CoA <=> (S)-3-Hydroxy-3-methylglutaryl-CoA. (S)-3-Hydroxy-3-methylglutaryl-CoA + CoA <=> Acetyl-CoA + H2O + Acetoacetyl-CoA (R01978, EC 2.3.3.10). Catalysed by hydroxymethylglutaryl-CoA synthase: GBSCOH1_1176.
(3) (S)-3-Hydroxy-3-methylglutaryl-CoA <=> (R)-Mevalonate. Reaction R02082. No gene is listed for this step.
(4) (R)-Mevalonate <=> (R)-5-Phosphomevalonate. ATP + (R)-Mevalonate <=> ADP + (R)-5-Phosphomevalonate (R02245, EC 2.7.1.36). Catalysed by mevalonate kinase: GBSCOH1_1186.
(5) (R)-5-Phosphomevalonate <=> (R)-5-Diphosphomevalonate. ATP + (R)-5-Phosphomevalonate <=> ADP + (R)-5-Diphosphomevalonate (R03245, EC 2.7.4.2). Catalysed by phosphomevalonate kinase: GBSCOH1_1184.
(6) (R)-5-Diphosphomevalonate <=> Isopentenyl diphosphate. ATP + (R)-5-Diphosphomevalonate <=> ADP + Orthophosphate + Isopentenyl diphosphate + CO2 (R01121, EC 4.1.1.33). Catalysed by diphosphomevalonate decarboxylase: GBSCOH1_1185.
(7) Isopentenyl diphosphate <=> Dimethylallyl diphosphate (R01123, EC 5.3.3.2). Catalysed by isopentenyl-diphosphate Delta-isomerase: GBSCOH1_1183.

## Pimeloyl-ACP biosynthesis, BioC-BioH pathway, malonyl-ACP => pimeloyl-ACP (module M00572, partly present)
(1) Malonyl-[acyl-carrier protein] <=> Malonyl-[acp] methyl ester. Reaction R09543. No gene is listed for this step.
(2) Malonyl-[acp] methyl ester <=> 3-Ketoglutaryl-[acp] methyl ester. Malonyl-[acp] methyl ester + Malonyl-[acyl-carrier protein] <=> 3-Ketoglutaryl-[acp] methyl ester + CO2 + Acyl-carrier protein (R10115, EC 2.3.1.179). Catalysed by 3-oxoacyl-[acyl-carrier-protein] synthase II: GBSCOH1_0329.
(3) 3-Ketoglutaryl-[acp] methyl ester <=> 3-Hydroxyglutaryl-[acp] methyl ester. 3-Ketoglutaryl-[acp] methyl ester + NADPH + H+ <=> 3-Hydroxyglutaryl-[acp] methyl ester + NADP+ (R10116, EC 1.1.1.100). Catalysed by 3-oxoacyl-[acyl-carrier protein] reductase: GBSCOH1_0328, GBSCOH1_1400.
(4) 3-Hydroxyglutaryl-[acp] methyl ester <=> Enoylglutaryl-[acp] methyl ester. 3-Hydroxyglutaryl-[acp] methyl ester <=> Enoylglutaryl-[acp] methyl ester + H2O (R10117, EC 4.2.1.59). Catalysed by 3-hydroxyacyl-[acyl-carrier-protein] dehydratase: GBSCOH1_0331, GBSCOH1_0589.
(5) Enoylglutaryl-[acp] methyl ester <=> Glutaryl-[acp] methyl ester. Reaction R10118. No gene is listed for this step.
(6) Glutaryl-[acp] methyl ester <=> 3-Ketopimeloyl-[acp] methyl ester. Glutaryl-[acp] methyl ester + Malonyl-[acyl-carrier protein] <=> 3-Ketopimeloyl-[acp] methyl ester + CO2 + Acyl-carrier protein (R10119, EC 2.3.1.179). Catalysed by 3-oxoacyl-[acyl-carrier-protein] synthase II: GBSCOH1_0329.
(7) 3-Ketopimeloyl-[acp] methyl ester <=> 3-Hydroxypimeloyl-[acp] methyl ester. 3-Ketopimeloyl-[acp] methyl ester + NADPH + H+ <=> 3-Hydroxypimeloyl-[acp] methyl ester + NADP+ (R10120, EC 1.1.1.100). Catalysed by 3-oxoacyl-[acyl-carrier protein] reductase: GBSCOH1_0328, GBSCOH1_1400.
(8) 3-Hydroxypimeloyl-[acp] methyl ester <=> Enoylpimeloyl-[acp] methyl ester. 3-Hydroxypimeloyl-[acp] methyl ester <=> Enoylpimeloyl-[acp] methyl ester + H2O (R10121, EC 4.2.1.59). Catalysed by 3-hydroxyacyl-[acyl-carrier-protein] dehydratase: GBSCOH1_0331, GBSCOH1_0589.
(9) Enoylpimeloyl-[acp] methyl ester <=> Pimeloyl-[acyl-carrier protein] methyl ester. Reaction R10122. No gene is listed for this step.
(10) Pimeloyl-[acyl-carrier protein] methyl ester <=> Pimeloyl-[acyl-carrier protein]. Reaction R09725. No gene is listed for this step.

## Glucuronate degradation, glucuronate => pyruvate + glyceraldehyde-3P (module M00061, partly present)
(1) D-Glucuronate <=> D-Fructuronate (R01482, EC 5.3.1.12). Catalysed by glucuronate isomerase: GBSCOH1_0628.
(2) D-Fructuronate <=> D-Mannonate. Reaction R02454. No gene is listed for this step.
(3) D-Mannonate <=> 2-Dehydro-3-deoxy-D-gluconate. D-Mannonate <=> 2-Dehydro-3-deoxy-D-gluconate + H2O (R05606, EC 4.2.1.8). Catalysed by mannonate dehydratase: GBSCOH1_0629.
(4) 2-Dehydro-3-deoxy-D-gluconate <=> 2-Dehydro-3-deoxy-6-phospho-D-gluconate. ATP + 2-Dehydro-3-deoxy-D-gluconate <=> ADP + 2-Dehydro-3-deoxy-6-phospho-D-gluconate (R01541, EC 2.7.1.45). Catalysed by 2-dehydro-3-deoxygluconokinase: GBSCOH1_0624, GBSCOH1_1699.
(5) 2-Dehydro-3-deoxy-6-phospho-D-gluconate <=> Pyruvate + D-Glyceraldehyde 3-phosphate. 2-Dehydro-3-deoxy-6-phospho-D-gluconate <=> D-Glyceraldehyde 3-phosphate + Pyruvate (R05605, EC 4.1.2.14). Catalysed by 2-dehydro-3-deoxyphosphogluconate aldolase / (4S)-4-hydroxy-2-oxoglutarate aldolase: GBSCOH1_0627, GBSCOH1_1700.

## Adenine ribonucleotide degradation, AMP => Urate (module M00958, partly present)
(1) AMP <=> IMP. Reaction R00181. No gene is listed for this step.
(2) IMP <=> Inosine. IMP + H2O <=> Inosine + Orthophosphate (R01126, EC 3.1.3.5). Catalysed by 5'-nucleotidase: GBSCOH1_1193.
(3) From the substrate of step 1: AMP <=> Adenosine. AMP + H2O <=> Adenosine + Orthophosphate (R00183, EC 3.1.3.5). Catalysed by 5'-nucleotidase: GBSCOH1_1193.
(4) Adenosine <=> Inosine. Adenosine + H2O <=> Inosine + Ammonia (R01560, EC 3.5.4.4). Catalysed by adenosine deaminase: GBSCOH1_0523.
(5) Inosine <=> Hypoxanthine. Inosine + Orthophosphate <=> Hypoxanthine + alpha-D-Ribose 1-phosphate (R01863, EC 2.4.2.1). Catalysed by purine-nucleoside phosphorylase: GBSCOH1_1086; purine-nucleoside phosphorylase: GBSCOH1_1084.
(6) Hypoxanthine <=> Xanthine. Reaction R01768 or R01769. No gene is listed for this step.
(7) Xanthine <=> Urate. Reaction R02103 or R02107. No gene is listed for this step.

## Cysteine biosynthesis, methionine => cysteine (module M00609, partly present)
(1) L-Methionine <=> S-Adenosyl-L-methionine. Orthophosphate + Diphosphate + S-Adenosyl-L-methionine <=> ATP + L-Methionine + H2O (R00177, EC 2.5.1.6). Catalysed by S-adenosylmethionine synthetase: GBSCOH1_0756.
(2) S-Adenosyl-L-methionine <=> S-Adenosyl-L-homocysteine. Reaction R10404. No gene is listed for this step.
(3) S-Adenosyl-L-homocysteine <=> S-Ribosyl-L-homocysteine. S-Adenosyl-L-homocysteine + H2O <=> S-Ribosyl-L-homocysteine + Adenine (R00194, EC 3.2.2.9). Catalysed by adenosylhomocysteine nucleosidase: GBSCOH1_1392.
(4) S-Ribosyl-L-homocysteine <=> L-Homocysteine. S-Ribosyl-L-homocysteine <=> (S)-4,5-Dihydroxypentane-2,3-dione + L-Homocysteine (R01291, EC 4.4.1.21). Catalysed by S-ribosylhomocysteine lyase: GBSCOH1_0287.
(5) L-Homocysteine <=> L-Cystathionine. Reaction R10305. No gene is listed for this step.
(6) L-Cystathionine <=> L-Cysteine. Reaction R01001. No gene is listed for this step.

## C4-dicarboxylic acid cycle, NADP - malic enzyme type (module M00172, partly present)
(1) Phosphoenolpyruvate <=> Oxaloacetate. Orthophosphate + Oxaloacetate <=> H2O + Phosphoenolpyruvate + CO2 (R00345, EC 4.1.1.31). Catalysed by phosphoenolpyruvate carboxylase: GBSCOH1_0686.
(2) Oxaloacetate <=> (S)-Malate. Reaction R00343. No gene is listed for this step.
(3) (S)-Malate <=> Pyruvate + CO2. Reaction R00216. No gene is listed for this step.
(4) Pyruvate <=> Phosphoenolpyruvate. ATP + Pyruvate + Orthophosphate <=> AMP + Phosphoenolpyruvate + Diphosphate (R00206, EC 2.7.9.1). Catalysed by pyruvate, orthophosphate dikinase: GBSCOH1_1521.

## Guanine ribonucleotide degradation, GMP => Urate (module M00959, partly present)
(1) GMP <=> Guanosine. GMP + H2O <=> Guanosine + Orthophosphate (R01227, EC 3.1.3.5). Catalysed by 5'-nucleotidase: GBSCOH1_1193.
(2) Guanosine <=> Guanine. Guanosine + Orthophosphate <=> Guanine + alpha-D-Ribose 1-phosphate (R02147, EC 2.4.2.1). Catalysed by purine-nucleoside phosphorylase: GBSCOH1_1086; purine-nucleoside phosphorylase: GBSCOH1_1084.
(3) Guanine <=> Xanthine. Reaction R01676. No gene is listed for this step.
(4) Xanthine <=> Urate. Reaction R02103 or R02107. No gene is listed for this step.

## Further reactions
  (S)-3-Hydroxyhexadecanoyl-CoA <=> 3-Oxopalmitoyl-CoA. (S)-3-Hydroxyhexadecanoyl-CoA + NAD+ <=> 3-Oxopalmitoyl-CoA + NADH + H+ (R04737, EC 1.1.1.35). Catalysed by 3-hydroxyacyl-CoA dehydrogenase: GBSCOH1_1524.
  (S)-3-Hydroxytetradecanoyl-CoA <=> 3-Oxotetradecanoyl-CoA. (S)-3-Hydroxytetradecanoyl-CoA + NAD+ <=> 3-Oxotetradecanoyl-CoA + NADH (R04739, EC 1.1.1.35). Catalysed by 3-hydroxyacyl-CoA dehydrogenase: GBSCOH1_1524.
  (S)-3-Hydroxydodecanoyl-CoA <=> 3-Oxododecanoyl-CoA. (S)-3-Hydroxydodecanoyl-CoA + NAD+ <=> 3-Oxododecanoyl-CoA + NADH + H+ (R04741, EC 1.1.1.35). Catalysed by 3-hydroxyacyl-CoA dehydrogenase: GBSCOH1_1524.
  (S)-Hydroxydecanoyl-CoA <=> 3-Oxodecanoyl-CoA. (S)-Hydroxydecanoyl-CoA + NAD+ <=> 3-Oxodecanoyl-CoA + NADH + H+ (R04743, EC 1.1.1.35). Catalysed by 3-hydroxyacyl-CoA dehydrogenase: GBSCOH1_1524.
  (S)-3-Hydroxyoctanoyl-CoA <=> 3-Oxooctanoyl-CoA. (S)-3-Hydroxyoctanoyl-CoA + NAD+ <=> 3-Oxooctanoyl-CoA + NADH + H+ (R04745, EC 1.1.1.35). Catalysed by 3-hydroxyacyl-CoA dehydrogenase: GBSCOH1_1524.
  (S)-Hydroxyhexanoyl-CoA <=> 3-Oxohexanoyl-CoA. (S)-Hydroxyhexanoyl-CoA + NAD+ <=> 3-Oxohexanoyl-CoA + NADH + H+ (R04748, EC 1.1.1.35). Catalysed by 3-hydroxyacyl-CoA dehydrogenase: GBSCOH1_1524.
  3-Oxohexanoyl-CoA <=> Butanoyl-CoA + Acetyl-CoA. Acetyl-CoA + Butanoyl-CoA <=> CoA + 3-Oxohexanoyl-CoA (R01177, EC 2.3.1.9). Catalysed by acetyl-CoA C-acetyltransferase: GBSCOH1_0450.
  (S)-3-Hydroxybutanoyl-CoA <=> Acetoacetyl-CoA. (S)-3-Hydroxybutanoyl-CoA + NAD+ <=> Acetoacetyl-CoA + NADH + H+ (R01975, EC 1.1.1.35). Catalysed by 3-hydroxyacyl-CoA dehydrogenase: GBSCOH1_1524.
  3-Oxopropanoate <=> 3-Hydroxypropanoate. 3-Hydroxypropanoate + NADP+ <=> 3-Oxopropanoate + NADPH + H+ (R09289, EC 1.1.1.-). Catalysed by 3-hydroxy acid dehydrogenase / malonic semialdehyde reductase: GBSCOH1_0996.
  Catechol <=> 2-Hydroxymuconate semialdehyde. Catechol + Oxygen <=> 2-Hydroxymuconate semialdehyde (R00816, EC 1.13.11.2). Catalysed by catechol 2,3-dioxygenase: GBSCOH1_1881.
  2-Hydroxymuconate <=> gamma-Oxalocrotonate (R03966, EC 5.3.2.6). Catalysed by 4-oxalocrotonate tautomerase: GBSCOH1_0985.
  Acetaldehyde <=> Acetyl-CoA. Acetaldehyde + CoA + NAD+ <=> Acetyl-CoA + NADH + H+ (R00228, EC 1.2.1.10). Catalysed by acetaldehyde dehydrogenase / alcohol dehydrogenase: GBSCOH1_0053.
  4-Methylcatechol <=> 2-Hydroxy-5-methyl-cis,cis-muconic semialdehyde. 4-Methylcatechol + Oxygen <=> 2-Hydroxy-5-methyl-cis,cis-muconic semialdehyde (R05295, EC 1.13.11.2). Catalysed by catechol 2,3-dioxygenase: GBSCOH1_1881.
  2-Hydroxy-5-methyl-cis,cis-muconate <=> 2-Oxo-5-methyl-cis-muconate (R05389, EC 5.3.2.6). Catalysed by 4-oxalocrotonate tautomerase: GBSCOH1_0985.
  2-Oxoglutarate <=> L-Glutamate. L-Glutamate + NADP+ + H2O <=> 2-Oxoglutarate + Ammonia + NADPH + H+ (R00248, EC 1.4.1.4). Catalysed by glutamate dehydrogenase (NADP+): GBSCOH1_1195.
  5'-Methylthioadenosine <=> 5-Methylthio-D-ribose. 5'-Methylthioadenosine + H2O <=> Adenine + 5-Methylthio-D-ribose (R01401, EC 3.2.2.9). Catalysed by adenosylhomocysteine nucleosidase: GBSCOH1_1392.
  Pyruvate <=> (S)-2-Acetolactate. (S)-2-Acetolactate + CO2 <=> 2 Pyruvate (R00226, EC 2.2.1.6). Catalysed by acetolactate synthase I/II/III large subunit: GBSCOH1_1098.
  3-Methyl-2-oxobutanoic acid <=> L-Valine. L-Valine + 2-Oxoglutarate <=> 3-Methyl-2-oxobutanoic acid + L-Glutamate (R01214, EC 2.6.1.42). Catalysed by branched-chain amino acid aminotransferase: GBSCOH1_1058.
  2-Oxobutanoate <=> (S)-2-Aceto-2-hydroxybutanoate. Pyruvate + 2-Oxobutanoate <=> (S)-2-Aceto-2-hydroxybutanoate + CO2 (R08648, EC 2.2.1.6). Catalysed by acetolactate synthase I/II/III large subunit: GBSCOH1_1098.
  (S)-3-Methyl-2-oxopentanoic acid <=> L-Isoleucine. L-Isoleucine + 2-Oxoglutarate <=> (S)-3-Methyl-2-oxopentanoic acid + L-Glutamate (R02199, EC 2.6.1.42). Catalysed by branched-chain amino acid aminotransferase: GBSCOH1_1058.
  5-Oxopentanoate <=> Glutarate. 5-Oxopentanoate + NAD+ + H2O <=> Glutarate + NADH + H+ (R02401, EC 1.2.1.20). Catalysed by succinate-semialdehyde dehydrogenase / glutarate-semialdehyde dehydrogenase: GBSCOH1_1031.
  L-Histidinol phosphate <=> L-Histidinol. L-Histidinol phosphate + H2O <=> L-Histidinol + Orthophosphate (R03013, EC 3.1.3.15). Catalysed by histidinol-phosphatase (PHP family): GBSCOH1_1123.
  D-Glycerate <=> 2-Phospho-D-glycerate. D-Glycerate + ATP <=> 2-Phospho-D-glycerate + ADP (R08572, EC 2.7.1.165). Catalysed by glycerate 2-kinase: GBSCOH1_0720.
  alpha-D-Glucose 6-phosphate <=> beta-D-Glucose 6-phosphate (R02739, EC 5.3.1.9). Catalysed by glucose-6-phosphate isomerase: GBSCOH1_0380.
  L-Glutamate <=> L-Glutamyl-tRNA(Glu). tRNA(Glu) + L-Glutamate + ATP <=> L-Glutamyl-tRNA(Glu) + Diphosphate + AMP (R05578, EC 6.1.1.24). Catalysed by nondiscriminating glutamyl-tRNA synthetase: GBSCOH1_0115.
  2-Phosphoglycolate <=> Glycolate. 2-Phosphoglycolate + H2O <=> Glycolate + Orthophosphate (R01334, EC 3.1.3.18). Catalysed by phosphoglycolate phosphatase: GBSCOH1_0631.
  Glycine <=> Ammonia. Glycine + Tetrahydrofolate + NAD+ <=> 5,10-Methylenetetrahydrofolate + Ammonia + CO2 + NADH + H+ (R01221, EC 1.4.1.27). Catalysed by dihydrolipoyl dehydrogenase: GBSCOH1_0808.
  Uridine <=> alpha-D-Ribose 1-phosphate. Uridine + Orthophosphate <=> Uracil + alpha-D-Ribose 1-phosphate (R01876, EC 2.4.2.3). Catalysed by uridine phosphorylase: GBSCOH1_1873.
  Adenylyl-[sulfur-carrier protein] <=> Thiocarboxy-[sulfur-carrier protein]. [Enzyme]-S-sulfanylcysteine + Adenylyl-[sulfur-carrier protein] + Reduced acceptor <=> AMP + Thiocarboxy-[sulfur-carrier protein] + [Enzyme]-cysteine + Acceptor (R07461, EC 2.8.1.4). Catalysed by tRNA uracil 4-sulfurtransferase: GBSCOH1_1233.
  4-Amino-5-hydroxymethyl-2-methylpyrimidine diphosphate + 2-(2-Carboxy-4-methylthiazol-5-yl)ethyl phosphate <=> Thiamin monophosphate. 4-Amino-5-hydroxymethyl-2-methylpyrimidine diphosphate + 2-(2-Carboxy-4-methylthiazol-5-yl)ethyl phosphate <=> Thiamin monophosphate + Diphosphate + CO2 (R10712, EC 2.5.1.3). Catalysed by thiamine-phosphate pyrophosphorylase: GBSCOH1_0767.
  1,4-Dihydroxy-2-naphthoate + all-trans-Polyprenyl diphosphate <=> Demethylmenaquinol. all-trans-Polyprenyl diphosphate + 1,4-Dihydroxy-2-naphthoate <=> Demethylmenaquinol + Diphosphate + CO2 (R10757, EC 2.5.1.74). Catalysed by 1,4-dihydroxy-2-naphthoate polyprenyltransferase: GBSCOH1_1591.
  N-Acetyl-L-2-amino-6-oxopimelate <=> N6-Acetyl-LL-2,6-diaminoheptanedioate. N6-Acetyl-LL-2,6-diaminoheptanedioate + 2-Oxoglutarate <=> N-Acetyl-L-2-amino-6-oxopimelate + L-Glutamate (R04467, EC 2.6.1.-). Catalysed by aminotransferase: GBSCOH1_0018.
  beta-D-Glucuronoside <=> D-Glucuronate. H2O + beta-D-Glucuronoside <=> D-Glucuronate + Alcohol (R01478, EC 3.2.1.31). Catalysed by beta-glucuronidase: GBSCOH1_0625.
  N-Succinyl-LL-2,6-diaminoheptanedioate <=> LL-2,6-Diaminoheptanedioate. N-Succinyl-LL-2,6-diaminoheptanedioate + H2O <=> Succinate + LL-2,6-Diaminoheptanedioate (R02734, EC 3.5.1.18). Catalysed by succinyl-diaminopimelate desuccinylase: GBSCOH1_1488.
  (GlcA)2 (GlcNAc)1 (S)1 <=> (GlcA)1 (GlcNAc)1 (S)1. G13040 + H2O <=> G09660 + D-Glucuronate (R07818, EC 3.2.1.31). Catalysed by beta-glucuronidase: GBSCOH1_0625.
  (3S)-3-Hydroxyadipyl-CoA <=> 3-Oxoadipyl-CoA. (3S)-3-Hydroxyadipyl-CoA + NAD+ <=> 3-Oxoadipyl-CoA + NADH + H+ (R06941, EC 1.1.1.35). Catalysed by 3-hydroxyacyl-CoA dehydrogenase: GBSCOH1_1524.
  Nicotinate D-ribonucleotide <=> Deamino-NAD+. ATP + Nicotinate D-ribonucleotide <=> Diphosphate + Deamino-NAD+ (R03005, EC 2.7.7.18). Catalysed by nicotinate-nucleotide adenylyltransferase: GBSCOH1_1513.
  Deamino-NAD+ <=> NAD+. ATP + Deamino-NAD+ + Ammonia <=> AMP + Diphosphate + NAD+ (R00189, EC 6.3.1.5). Catalysed by NAD+ synthase: GBSCOH1_0279.
  L-Leucine <=> 4-Methyl-2-oxopentanoate. L-Leucine + 2-Oxoglutarate <=> 4-Methyl-2-oxopentanoate + L-Glutamate (R01090, EC 2.6.1.42). Catalysed by branched-chain amino acid aminotransferase: GBSCOH1_1058.
  Enzyme N6-(dihydrolipoyl)lysine <=> Enzyme N6-(lipoyl)lysine. Enzyme N6-(dihydrolipoyl)lysine + NAD+ <=> Enzyme N6-(lipoyl)lysine + NADH + H+ (R07618, EC 1.8.1.4). Catalysed by dihydrolipoyl dehydrogenase: GBSCOH1_0808.
  D-Fructose 6-phosphate <=> D-Mannose 6-phosphate. D-Mannose 6-phosphate <=> D-Fructose 6-phosphate (R00772, EC 5.3.1.8). Catalysed by mannose-6-phosphate isomerase: GBSCOH1_1539.
  2-C-Methyl-D-erythritol 4-phosphate <=> 4-(Cytidine 5'-diphospho)-2-C-methyl-D-erythritol. 2-C-Methyl-D-erythritol 4-phosphate + CTP <=> 4-(Cytidine 5'-diphospho)-2-C-methyl-D-erythritol + Diphosphate (R05633, EC 2.7.7.60). Catalysed by 2-C-methyl-D-erythritol 4-phosphate cytidylyltransferase: GBSCOH1_1290.
